AGORA2 Escherichia coli KTE207: Squalene and cholesterol synthesis
Organism: Escherichia coli KTE207
4 reactions and 8 genes.

- (R)-5-Diphosphomevalonate + ATP → ADP + CO2 + Isopentenyl diphosphate + phosphate in the cytosol. Diphosphomevalonate Decarboxylase, Cytosol, encoded by WP_000137670.1.
- Isopentenyl diphosphate ⇌ Dimethylallyl diphosphate in the cytosol. Isopentenyl-Diphosphate D-Isomerase (EC 5.3.3.2), encoded by WP_001192798.1 or A15O_RS05445.
- Farnesyl diphosphate ⇌ alpha-Farnesene + Diphosphate in the cytosol. (2E,6E)-farnesyl-diphosphate diphosphate-lyase(alpha-farnesene-forming), encoded by WP_001297933.1 or A15O_RS07935.
- ATP + (R)-mevalonate → (R)-5-phosphonatomevalonate(3-) + ADP + H+ in the cytosol. Mevalonate Kinase (ATP) Cytosol, encoded by A15O_RS06135 or WP_001219314.1 or WP_000559088.1.

Genes: WP_000137670.1, WP_001297933.1, A15O_RS07935, WP_001192798.1, A15O_RS05445, A15O_RS06135, WP_001219314.1, WP_000559088.1